One subsystem of AGORA2 Escherichia coli C844 97, a genome-scale metabolic model of Escherichia coli C844 97, version 2.01: 4 reactions and 14 genes.

- NAD+ + All-trans-Retinol <-> H+ + NADH + All-trans-Retinal in the cytosol. Retinol Dehydrogenase (All-Trans) (EC 1.1.1.1, 1.1.1.105), encoded by WP_000737363.1 or ECC84497_RS13220 or WP_001058802.1 or ECC84497_RS06300 or WP_000645206.1 or ECC84497_RS20890 or ECC84497_RS22480 or ECC84497_RS02780 or ECC84497_RS21625 or WP_001314371.1.
- All-trans-Retinol <-> 11-cis-retinol in the cytosol. Retinol Isomerase (11-Cis) (EC 5.2.1.7), encoded by WP_001216325.1.
- Palmitoyl-CoA (n-C16:0CoA) + 11-cis-retinol <-> 11-Cis-Retinyl-Palmitate + CoA in the cytosol. Long-Chain-Alcohol O-Fatty-Acyltransferase (EC 2.3.1.75, 2.3.1.76, 2.3.1.135), encoded by WP_000086709.1 or WP_000583000.1 or ECC84497_RS00260.
- Acyl coenzyme A + All-trans-Retinol <-> Retinyl Ester + CoA + H+ in the cytosol. Acyl-CoA:retinol O-acyltransferase, encoded by WP_000086709.1 or WP_000583000.1 or ECC84497_RS00260.

Subsystem: Vitamin A metabolism